Polyprenyl Metabolism in Corynebacterium jeikeium FDAARGOS 328
Subsystem of EMBL GEMs Corynebacterium jeikeium FDAARGOS 328, a genome-scale metabolic model of Corynebacterium jeikeium FDAARGOS 328. It holds 4 reactions and 1 gene.
The model file names no subsystems; reactions are grouped by the subsystem or pathway that their identifiers have in BiGG, VMH, KEGG or MetaCyc, so a group may be only a fragment of its pathway.

1. DCPDPS
   Farnesyl diphosphate + 7 Isopentenyl diphosphate => 7 Diphosphate + (E,E,E,E,E,E,E,Z,Z) Decaprenyl diphosphate  (cytosol)

2. UDPDPS2
   Isopentenyl diphosphate + (E,E,E,E,E,E,E,Z,Z) Decaprenyl diphosphate => Diphosphate + Undecaprenyl diphosphate  (cytosol)
   Genes: WP_042388812.1

3. Decaprenyl synthase (DPPS), EC 2.5.1.91
   Farnesyl diphosphate + 7 Isopentenyl diphosphate => 7 Diphosphate + All trans Decaprenyl diphosphate  (cytosol)

4. Undecaprenyl-diphosphate synthase (UDPDPS)
   Isopentenyl diphosphate + All trans Decaprenyl diphosphate => Diphosphate + Undecaprenyl diphosphate  (cytosol)
   Genes: WP_042388812.1